# Tyrosine metabolism - Rhizobium etli CFN 42
KEGG pathway ret00350
Organism: Rhizobium etli CFN 42 (Prokaryotes > Bacteria > Alphaproteobacteria > Rhizobium)
Derived from the reference map by orthology, which does not show that the pathway is active here.
Class: Metabolism > Amino acid metabolism

Tyrosine degradation, tyrosine => homogentisate (module M00044, complete in this genome):
1) L-Tyrosine <=> 3-(4-Hydroxyphenyl)pyruvate. L-Tyrosine + 2-Oxoglutarate <=> 3-(4-Hydroxyphenyl)pyruvate + L-Glutamate (R00734, EC 2.6.1.1, 2.6.1.57, 2.6.1.9). Catalysed by aspartate aminotransferase: aatAch (RHE_CH02998), aatAc (RHE_PC00186); histidinol-phosphate aminotransferase: hisCch1 (RHE_CH01331), hisCch2 (RHE_CH03810), hisCch3 (RHE_CH04010), RHE_PD00233; aromatic-amino-acid transaminase: RHE_PF00273.
2) 3-(4-Hydroxyphenyl)pyruvate => Homogentisate. 3-(4-Hydroxyphenyl)pyruvate + Oxygen <=> Homogentisate + CO2 (R02521, EC 1.13.11.27). Catalysed by 4-hydroxyphenylpyruvate dioxygenase: RHE_CH01745.
3) Homogentisate => 4-Maleylacetoacetate. Homogentisate + Oxygen <=> 4-Maleylacetoacetate (R02519, EC 1.13.11.5). Catalysed by homogentisate 1,2-dioxygenase: hmgA (RHE_CH01746).
4) 4-Maleylacetoacetate <=> 4-Fumarylacetoacetate (R03181, EC 5.2.1.2). Catalysed by maleylacetoacetate isomerase: maiA (RHE_CH01748), RHE_CH02410.
5) 4-Fumarylacetoacetate => Acetoacetate + Fumarate. Acetoacetate + Fumarate <=> 4-Fumarylacetoacetate + H2O (R01364, EC 3.7.1.2). Catalysed by fumarylacetoacetate (FAA) hydrolase: RHE_CH01747.

Further reactions:
  5-Carboxymethyl-2-hydroxymuconate <=> 5-Carboxy-2-oxohept-3-enedioate (R04379, EC 5.3.3.10). Catalysed by 5-carboxymethyl-2-hydroxymuconate isomerase: RHE_CH02290.
  L-Tyrosine => 3,4-Dihydroxy-L-phenylalanine. L-Tyrosine + Oxygen <=> 3,4-Dihydroxy-L-phenylalanine + H2O (R00731, EC 1.14.18.1). Catalysed by tyrosinase: RHE_PD00076.
  5,6-Dihydroxyindole => Indole-5,6-quinone. 2 5,6-Dihydroxyindole + Oxygen <=> 2 Indole-5,6-quinone + 2 H2O (R04884, EC 1.14.18.1). Catalysed by tyrosinase: RHE_PD00076.
  Tyramine => 4-Hydroxyphenylacetaldehyde. Tyramine + H2O + Oxygen <=> 4-Hydroxyphenylacetaldehyde + Ammonia + Hydrogen peroxide (R02382, EC 1.4.3.4). Catalysed by monoamine oxidase: RHE_PE00403.
  3-Fumarylpyruvate => Pyruvate + Fumarate. 3-Fumarylpyruvate + H2O <=> Fumarate + Pyruvate (R01085, EC 3.7.1.20). Catalysed by fumarylpyruvate hydrolase: RHE_CH02701.
  4-Hydroxyphenylacetaldehyde => 4-Hydroxyphenylethanol. 4-Hydroxyphenylethanol + NAD+ <=> 4-Hydroxyphenylacetaldehyde + NADH + H+ (R04304, EC 1.1.1.90). Catalysed by aryl-alcohol dehydrogenase: RHE_PD00126.
  L-Tyrosine => Dopaquinone. 3,4-Dihydroxy-L-phenylalanine + L-Tyrosine + Oxygen <=> Dopaquinone + 3,4-Dihydroxy-L-phenylalanine + H2O (R02078, EC 1.14.18.1). Catalysed by tyrosinase: RHE_PD00076.
  2-Hydroxyhepta-2,4-dienedioate => 2,4-Dihydroxyhept-2-enedioate. 2-Hydroxyhepta-2,4-dienedioate + H2O <=> 2,4-Dihydroxyhept-2-enedioate (R06897, EC 4.2.1.-). Catalysed by 2-oxo-hept-3-ene-1,7-dioate hydratase: RHE_CH02299.
  2,4-Dihydroxyhept-2-enedioate => Succinate semialdehyde. Succinate semialdehyde + Pyruvate <=> 2,4-Dihydroxyhept-2-enedioate (R01647, EC 4.1.2.52). Catalysed by 4-hydroxy-2-oxoheptanedioate aldolase: RHE_PE00326, hpaI (RHE_CH02300).
  Succinate semialdehyde => Succinate. Succinate semialdehyde + NAD+ + H2O <=> Succinate + NADH + H+ (R00713, EC 1.2.1.16). Catalysed by succinate-semialdehyde dehydrogenase / glutarate-semialdehyde dehydrogenase: RHE_CH02147, gabDch (RHE_CH00092), gabDc (RHE_PC00032), gabDf2 (RHE_PF00364), RHE_PD00091, gabDf1 (RHE_PF00340).
  Succinate semialdehyde => Succinate. Succinate semialdehyde + NADP+ + H2O <=> Succinate + NADPH + H+ (R00714, EC 1.2.1.16, 1.2.1.79). Catalysed by succinate-semialdehyde dehydrogenase / glutarate-semialdehyde dehydrogenase: RHE_CH02147, gabDch, gabDc, gabDf2, RHE_PD00091, gabDf1.
  2-Oxohept-3-enedioate => 2,4-Dihydroxyhept-2-enedioate. 2-Oxohept-3-enedioate + H2O <=> 2,4-Dihydroxyhept-2-enedioate (R04132, EC 4.2.1.-). Catalysed by 2-oxo-hept-3-ene-1,7-dioate hydratase: RHE_CH02299.
  Dopamine => 3,4-Dihydroxyphenylacetaldehyde. Dopamine + H2O + Oxygen <=> 3,4-Dihydroxyphenylacetaldehyde + Ammonia + Hydrogen peroxide (R04300, EC 1.4.3.4). Catalysed by monoamine oxidase: RHE_PE00403.
  3-Methoxytyramine => 3-Methoxy-4-hydroxyphenylacetaldehyde. 3-Methoxytyramine + H2O + Oxygen <=> 3-Methoxy-4-hydroxyphenylacetaldehyde + Hydrogen peroxide + Ammonia (R04890, EC 1.4.3.4). Catalysed by monoamine oxidase: RHE_PE00403.
  L-Noradrenaline => 3,4-Dihydroxymandelaldehyde. L-Noradrenaline + H2O + Oxygen <=> 3,4-Dihydroxymandelaldehyde + Ammonia + Hydrogen peroxide (R02532, EC 1.4.3.4). Catalysed by monoamine oxidase: RHE_PE00403.
  L-Normetanephrine => 3-Methoxy-4-hydroxyphenylglycolaldehyde. L-Normetanephrine + H2O + Oxygen <=> 3-Methoxy-4-hydroxyphenylglycolaldehyde + Ammonia + Hydrogen peroxide (R04893, EC 1.4.3.4). Catalysed by monoamine oxidase: RHE_PE00403.
  L-Adrenaline => 3,4-Dihydroxymandelaldehyde. L-Adrenaline + H2O + Oxygen <=> 3,4-Dihydroxymandelaldehyde + Methylamine + Hydrogen peroxide (R02919, EC 1.4.3.4). Catalysed by monoamine oxidase: RHE_PE00403.
  L-Metanephrine => 3-Methoxy-4-hydroxyphenylglycolaldehyde. L-Metanephrine + H2O + Oxygen <=> 3-Methoxy-4-hydroxyphenylglycolaldehyde + Hydrogen peroxide + Methylamine (R04894, EC 1.4.3.4). Catalysed by monoamine oxidase: RHE_PE00403.
  3,4-Dihydroxyphenylethyleneglycol <=> 3,4-Dihydroxymandelaldehyde. 3,4-Dihydroxyphenylethyleneglycol + NAD+ <=> 3,4-Dihydroxymandelaldehyde + NADH + H+ (R04880, EC 1.1.1.1). Catalysed by alcohol dehydrogenase: RHE_CH02884, RHE_CH01189, RHE_CH02474, RHE_CH00460, RHE_PD00107, RHE_PF00203; S-(hydroxymethyl)glutathione dehydrogenase / alcohol dehydrogenase: adhCf (RHE_PF00402), adhCch (RHE_CH02227), RHE_PD00107; alcohol dehydrogenase, propanol-preferring: adhA2 (RHE_PC00106), adhA1 (RHE_PC00105).

Modules complete in this genome:
  Tyrosine degradation, tyrosine => homogentisate (M00044)
